Cardiolipin Biosynthesis CL(22:5(7Z,10Z,13Z,16Z,19Z)/22:5(4Z,7Z,10Z,13Z,16Z)/22:5(7Z,10Z,13Z,16Z,19Z)/22:6(4Z,7Z,10Z,13Z,16Z,19Z)) (SMP0095592, PW096613)

Organism: Rattus norvegicus
Category: Metabolic

Summary:
Cardiolipin (CL) is an important component of the inner mitochondrial membrane where it constitutes about 20% of the total lipid composition. It is essential for the optimal function of numerous enzymes that are involved in mitochondrial energy metabolism (Wikipedia). Cardiolipin biosynthesis occurs mainly in the mitochondria, but there also exists an alternative synthesis route for CDP-diacylglycerol that takes place in the endoplasmic reticulum. This second route may supplement this pathway. All membrane-localized enzymes are coloured dark green in the image. First, dihydroxyacetone phosphate (or glycerone phosphate) from glycolysis is used by the cytosolic enzyme glycerol-3-phosphate dehydrogenase [NAD(+)] to synthesize sn-glycerol 3-phosphate. Second, the mitochondrial outer membrane enzyme glycerol-3-phosphate acyltransferase esterifies an acyl-group to the sn-1 position of sn-glycerol 3-phosphate to form 1-acyl-sn-glycerol 3-phosphate (lysophosphatidic acid or LPA). Third, the enzyme 1-acyl-sn-glycerol-3-phosphate acyltransferase converts LPA into phosphatidic acid (PA or 1,2-diacyl-sn-glycerol 3-phosphate) by esterifying an acyl-group to the sn-2 position of the glycerol backbone. PA is then transferred to the inner mitochondrial membrane to continue cardiolipin synthesis. Fourth, magnesium-dependent phosphatidate cytidylyltransferase catalyzes the conversion of PA into CDP-diacylglycerol. Fifth, CDP-diacylglycerol--glycerol-3-phosphate 3-phosphatidyltransferase synthesizes phosphatidylglycerophosphate (PGP). Sixth, phosphatidylglycerophosphatase and protein-tyrosine phosphatase dephosphorylates PGP to form phosphatidylglycerol (PG). Last, cardiolipin synthase catalyzes the synthesis of cardiolipin by transferring a phosphatidyl group from a second CDP-diacylglycerol to PG. It requires a divalent metal cation cofactor.

Steps:
1. NADH + Dihydroxyacetone phosphate + Hydrogen Ion => NAD + Glycerol 3-phosphate; enzyme: Glycerol-3-phosphate dehydrogenase [NAD(+)], cytoplasmic (Gpd1l)
2. Clupanodonoyl-CoA + Glycerol 3-phosphate => Coenzyme A + LPA(22:5(7Z,10Z,13Z,16Z,19Z)/0:0); enzyme: Glycerol-3-phosphate acyltransferase 2, mitochondrial (Gpat2)
3. Osbondoyl-CoA + LPA(22:5(7Z,10Z,13Z,16Z,19Z)/0:0) => Coenzyme A + PA(22:5(7Z,10Z,13Z,16Z,19Z)/22:5(4Z,7Z,10Z,13Z,16Z)); enzyme: 1-acylglycerol-3-phosphate O-acyltransferase 1
4. Transport: PA(22:5(7Z,10Z,13Z,16Z,19Z)/22:5(4Z,7Z,10Z,13Z,16Z)) [Mitochondrial Outer Membrane] => PA(22:5(7Z,10Z,13Z,16Z,19Z)/22:5(4Z,7Z,10Z,13Z,16Z)) [Mitochondrial Inner Membrane]
5. Cytidine triphosphate + PA(22:5(7Z,10Z,13Z,16Z,19Z)/22:5(4Z,7Z,10Z,13Z,16Z)) => CDP-DG(22:5(7Z,10Z,13Z,16Z,19Z)/22:5(4Z,7Z,10Z,13Z,16Z)) + Pyrophosphate; enzyme: Phosphatidate cytidylyltransferase (Cds2); EC 2.7.7.41
6. CDP-DG(22:5(7Z,10Z,13Z,16Z,19Z)/22:5(4Z,7Z,10Z,13Z,16Z)) + Glycerol 3-phosphate => Cytidine monophosphate + PGP(22:5(7Z,10Z,13Z,16Z,19Z)/22:5(4Z,7Z,10Z,13Z,16Z)); enzyme: CDP-diacylglycerol--glycerol-3-phosphate 3-phosphatidyltransferase (Pgs1); EC 2.7.8.5
7. Water + PGP(22:5(7Z,10Z,13Z,16Z,19Z)/22:5(4Z,7Z,10Z,13Z,16Z)) => PG(22:5(7Z,10Z,13Z,16Z,19Z)/22:5(4Z,7Z,10Z,13Z,16Z)) + Phosphate; enzyme: Phosphatidylglycerophosphatase and protein-tyrosine phosphatase 1 (Ptpmt1)
8. PG(22:5(7Z,10Z,13Z,16Z,19Z)/22:5(4Z,7Z,10Z,13Z,16Z)) + CDP-DG(22:5(7Z,10Z,13Z,16Z,19Z)/22:6(4Z,7Z,10Z,13Z,16Z,19Z)) => Cytidine monophosphate + CL(22:5(7Z,10Z,13Z,16Z,19Z)/22:5(4Z,7Z,10Z,13Z,16Z)/22:5(7Z,10Z,13Z,16Z,19Z)/22:6(4Z,7Z,10Z,13Z,16Z,19Z)); enzyme: Cardiolipin synthase (CMP-forming) (Crls1)

Linked pathways:
Glycolysis via Dihydroxyacetone phosphate

Proteins:
Phosphatidate cytidylyltransferase (Cds2, G3V8W2); Phosphatidylglycerophosphatase and protein-tyrosine phosphatase 1 (Ptpmt1, G3V7B6); CDP-diacylglycerol--glycerol-3-phosphate 3-phosphatidyltransferase (Pgs1, D4A5W8); Cardiolipin synthase (CMP-forming) (Crls1, Q5U2V5); Glycerol-3-phosphate dehydrogenase [NAD(+)] (Gpd1l, D3ZAP9); Glycerol-3-phosphate acyltransferase 2, mitochondrial (Gpat2, D3ZI76); 1-acylglycerol-3-phosphate O-acyltransferase 1

Metabolites:
CDP-DG(22:5(7Z,10Z,13Z,16Z,19Z)/22:5(4Z,7Z,10Z,13Z,16Z)); CDP-DG(22:5(7Z,10Z,13Z,16Z,19Z)/22:6(4Z,7Z,10Z,13Z,16Z,19Z)); CL(22:5(7Z,10Z,13Z,16Z,19Z)/22:5(4Z,7Z,10Z,13Z,16Z)/22:5(7Z,10Z,13Z,16Z,19Z)/22:6(4Z,7Z,10Z,13Z,16Z,19Z)); Clupanodonoyl-CoA; Coenzyme A; Cytidine monophosphate; Cytidine triphosphate; Dihydroxyacetone phosphate; Glycerol 3-phosphate; Hydrogen Ion; LPA(22:5(7Z,10Z,13Z,16Z,19Z)/0:0); NAD; NADH; Osbondoyl-CoA; PA(22:5(7Z,10Z,13Z,16Z,19Z)/22:5(4Z,7Z,10Z,13Z,16Z)); PG(22:5(7Z,10Z,13Z,16Z,19Z)/22:5(4Z,7Z,10Z,13Z,16Z)); PGP(22:5(7Z,10Z,13Z,16Z,19Z)/22:5(4Z,7Z,10Z,13Z,16Z)); Phosphate; Pyrophosphate; Water